Model Exported from COBRA Toolbox (danielriosgarza/hungerGamesModel): Aminosugar Metabolism
Organism: Bacteroides thetaiotaomicron VPI-5482
17 reactions and 21 genes.

reaction | equation | compartment | EC | gene rule | PMID
N-acetylgalactosamine kinase (6-phosphate) | ATP(4-) + N-Acetyl-D-galactosamine -> H+ + ADP + N-Acetyl-D-galactosamine 6-phosphate | cytoplasm | - | - | -
N-acetylgalactosamine-6-phosphate amidohydrolase | H2O + N-Acetyl-D-galactosamine 6-phosphate -> Acetate + D-galactosamine-6-phosphate | cytoplasm | 3.5.1.25 | BT_0675 or BT_0676 or BT_3588 | -
Galactosamine-6-phosphate deaminase | H2O + D-galactosamine-6-phosphate -> Ammonium + D-Tagatose 6-phosphate | cytoplasm | - | - | -
N-Acyl-D-glucosamine 2-epimerase | N-Acetyl-D-glucosamine <-> N-Acetyl-D-mannosamine | cytoplasm | 5.1.3.8 | BT_0437 or BT_0453 or BT_3605 | -
UDP-N-acetyl-D-glucosamine 2-epimerase (Hydrolysis) | H2O + UDP-N-acetyl-D-glucosamine <-> H+ + N-Acetyl-D-mannosamine + UDP | cytoplasm | 5.1.3.14 | BT_0383 or BT_1203 or BT_0601 or BT_2944 | -
N-acetylglucosamine kinase | ATP(4-) + N-Acetyl-D-glucosamine -> H+ + ADP + N-Acetyl-D-glucosamine 6-phosphate | cytoplasm | 2.7.1.59 | BT_2493 or BT_4654 | -
phosphoacetylglucosamine mutase | N-Acetyl-D-glucosamine 6-phosphate <-> N-Acetyl-D-glucosamine 1-phosphate | cytoplasm | 5.4.2.3 | - | -
UDP-N-acetylglucosamine diphosphorylase | H+ + N-Acetyl-D-glucosamine 1-phosphate + UTP -> UDP-N-acetyl-D-glucosamine + Diphosphate | cytoplasm | 2.7.7.23 | - | -
UDP-N-acetylglucosamine 2-epimerase | UDP-N-acetyl-D-glucosamine <-> UDP-N-acetyl-D-mannosamine | cytoplasm | 5.1.3.14 | BT_0383 or BT_1203 or BT_0601 or BT_2944 | -
UDP-N-acetyl-D-glucosamine 4-epimerase | UDP-N-acetyl-D-glucosamine <-> UDP-N-acetyl-D-galactosamine | cytoplasm | 5.1.3.7 | BT_0623 or BT_2887 | -
UDP-N-acetylglucosamine 1-carboxyvinyltransferase | UDP-N-acetyl-D-glucosamine + Phosphoenolpyruvate <-> phosphate + UDP-N-acetyl-3-O-(1-carboxyvinyl)-D-glucosamine | cytoplasm | 2.5.1.7 | BT_2005 | -
N-acetylglucosamine-6-phosphate deacetylase | H2O + N-Acetyl-D-glucosamine 6-phosphate -> Acetate + D-Glucosamine 6-phosphate | cytoplasm | 3.5.1.25 | BT_0675 or BT_0676 or BT_3588 | -
glucosamine-6-phosphate deaminase | H2O + D-Glucosamine 6-phosphate -> Ammonium + D-Fructose 6-phosphate | cytoplasm | 3.5.99.6 | BT_0258 or BT_3587 or BT_3601 or BT_4127 | -
Glutamine-fructose-6-phosphate transaminase | L-Glutamine + D-Fructose 6-phosphate <-> L-Glutamate + D-Glucosamine 6-phosphate | cytoplasm | 2.6.1.16 | BT_0554 | -
hexokinase (D-glucosamine:ATP) | ATP(4-) + D-Glucosamine -> H+ + ADP + D-Glucosamine 6-phosphate | cytoplasm | 2.7.1.1 | BT_2430 | -
hexokinase (D-galactosamine:ATP) | ATP(4-) + D-Galactosamine -> ADP + D-galactosamine-6-phosphate | cytoplasm | - | - | -
UDP-glucosamine diphosphorylase | H+ + UTP + D-Glucosamine 1-phosphate -> Diphosphate + UDP-glucosamine | cytoplasm | 2.7.7.23 | - | -

Genes: BT_0437, BT_0453, BT_3605, BT_2493, BT_4654, BT_0675, BT_0676, BT_3588, BT_0258, BT_3587, BT_3601, BT_4127, BT_0554, BT_2430, BT_0383, BT_1203, BT_0601, BT_2944, BT_0623, BT_2887, BT_2005